C_beijerinckii_13821 (DriesClose/Validation-PaRMMoSaHN): PWY-8275
Organism: an organism or community that the file does not name
3 reactions and 4 genes.

- H+ + CO2 + Acetyl-CoA + 2 Reducedferredoxin <-> Pyruvate + CoA + 2 Oxidizedferredoxin in the cytosol. pyruvate ferredoxin oxidoreductase (EC 1.2.7.1, 1.2.7.2), encoded by EGBHEG_20805.
- 2 H+ + Pyruvate + CoA + FMN -> CO2 + Acetyl-CoA + FMNH2 in the cytosol. PDH2 (EC 1.2.7.1, 1.2.7.2), encoded by EGBHEG_20805.
- CoA + 2-Oxobutyrate + 2 Oxidizedferredoxin -> H+ + CO2 + Propionyl-CoA + 2 Reducedferredoxin in the cytosol. 2-oxobutanoate:ferredoxin 2-oxidoreductase (CoA-propionylating) (EC 1.2.7.1, 1.2.7.2), encoded by EGBHEG_01145 or EGBHEG_12370 or EGBHEG_13010.